One subsystem of SRR9220547.asm1 (Gibbons-Lab/2021_microbiome_course_data), a genome-scale metabolic model of an organism or community that the file does not name: 18 reactions and 13 genes.
The model file names no subsystems; reactions are grouped by the subsystem or pathway that their identifiers have in BiGG, VMH, KEGG or MetaCyc, so a group may be only a fragment of its pathway.

1. Aldehyde dehydrogenase  propanal  NAD
   H2O + Nicotinamide adenine dinucleotide + Propanal => 2 H+ + Nicotinamide adenine dinucleotide - reduced + Propionate (n-C3:0)  (cytosol)
   Genes: k141_779_20
   MetaNetX MNXR95751

2. Aldehyde dehydrogenase  aminoacetaldehyde  NAD
   Aminoacetaldehyde C2H5NO + H2O + Nicotinamide adenine dinucleotide => Glycine + 2 H+ + Nicotinamide adenine dinucleotide - reduced  (cytosol)
   Genes: k141_779_20
   MetaNetX MNXR95752

3. Aldehyde dehydrogenase  methylmalonate semialdehyde  NAD
   H2O + S Methylmalonate semialdehyde + Nicotinamide adenine dinucleotide => 2 H+ + Methylmalonate + Nicotinamide adenine dinucleotide - reduced  (cytosol)
   Genes: k141_779_20
   MetaNetX MNXR95756

4. Aldehyde dehydrogenase  hexanal  NAD, EC 1.2.1.3, 1.2.1.36, 1.2.1.48, 1.2.1.5
   H2O + Hexanal + Nicotinamide adenine dinucleotide => 2 H+ + Hexanoate (n-C6:0) + Nicotinamide adenine dinucleotide - reduced  (cytosol)
   Genes: k141_779_20
   MetaNetX MNXR95758

5. Arabinose reductase, EC 1.1.1.2, 1.1.1.21
   L-Arabinose + H+ + Nicotinamide adenine dinucleotide phosphate - reduced <=> L Arabinitol + Nicotinamide adenine dinucleotide phosphate  (cytosol)
   Genes: k141_268_25
   MetaNetX MNXR95911

6. Beta glucosidase  cellobiose, EC 3.2.1.21, 3.2.1.74
   Cellobiose + H2O => 2 D-Glucose  (extracellular space)
   Genes: k141_1313_25 or k141_1428_57
   KEGG R00306, R06104; MetaNetX MNXR96241

7. Beta glucosidase  methyl alpha D glucoside, EC 3.2.1.21
   H2O + Alpha Methyl D glucoside => D-Glucose + Methanol  (extracellular space)
   Genes: k141_1428_57
   MetaNetX MNXR142673

8. Beta glucosidase, EC 3.2.1.21
   H2O + Beta Methylglucoside => D-Glucose + Methanol  (extracellular space)
   Genes: k141_1428_57
   MetaNetX MNXR96248

9. FORAMD, EC 3.5.1.49
   Formamide + H2O => Formate + Ammonium  (cytosol)
   Genes: k141_1305_23
   Rhea 21948, 21949; KEGG R00524; MetaNetX MNXR99615

10. Galactarate dehydratase, EC 4.2.1.42
   D Galactarate => 5 Dehydro 4 deoxy D glucarate + H2O  (cytosol)
   Genes: k141_1333_18
   Rhea 16005, 16006; KEGG R05608; MetaNetX MNXR99955

11. 5 dehydro 4 deoxyglucarate aldolase, EC 4.1.2.20
   5 Dehydro 4 deoxy D glucarate => 2 Hydroxy 3 oxopropanoate + Pyruvate  (cytosol)
   Rhea 27726, 27727; KEGG R02754; MetaNetX MNXR100219

12. 2 hydroxy 3 oxopropionate reductase  NAD, EC 1.1.1.60
   (R)-Glycerate + Nicotinamide adenine dinucleotide <=> 2 Hydroxy 3 oxopropanoate + H+ + Nicotinamide adenine dinucleotide - reduced  (cytosol)
   Genes: k141_739_50
   Rhea 18845, 18846; KEGG R01745; MetaNetX MNXR100682

13. Glyoxalate carboligase, EC 4.1.1.47
   2 Glyoxylate + H+ => 2 Hydroxy 3 oxopropanoate + CO2  (cytosol)
   Genes: k141_1008_5
   Rhea 10136, 10137; KEGG R00013; MetaNetX MNXR100303

14. Gluconokinase, EC 2.7.1.12
   ATP + D Gluconate <=> 6-Phospho-D-gluconate + ADP + H+  (cytosol)
   Genes: k141_1426_30
   Rhea 19433, 19434; KEGG R01737; MetaNetX MNXR100390

15. Inositol catabolic reactions  lumped
   2-Inosose + ATP => ADP + Dihydroxyacetone phosphate + 2 H+ + Malonate semialdehyde  (cytosol)
   Genes: k141_1008_5 and k141_303_10
   MetaNetX MNXR100843

16. Maltodextrin glucosidase  dextrin
   Dextrin + 2 H2O => 2 D-Glucose  (cytosol)
   Genes: k141_763_11
   MetaNetX MNXR101624

17. B phosphoglucomutase, EC 5.4.2.6
   Beta D glucose 6 phosphate <=> Beta D Glucose 1 phosphate  (cytosol)
   Genes: k141_483_55
   Rhea 20113, 20114; KEGG R02728; MetaNetX MNXR102549

18. Salicin 6 phosphate glucohydrolase, EC 3.2.1.86
   H2O + Salicin 6-phosphate => 2 Hydroxymethyl phenol + D-Glucose 6-phosphate  (cytosol)
   Genes: k141_1428_56 or k141_1428_57 or (k141_1428_56 and k141_1428_57)
   MetaNetX MNXR95104

Subsystem: Carbohydrates and related molecules